Vitamin B6 metabolism in Enterococcus faecalis TUSoD Ef11
Subsystem of AGORA2 Enterococcus faecalis TUSoD Ef11, a genome-scale metabolic model of Enterococcus faecalis TUSoD Ef11, version 2.01. It holds 7 reactions and 8 genes.

- H2O + O-Phospho-4-hydroxy-L-threonine → 4-Hydroxy-L-threonine + phosphate in the cytosol. 4-Hydroxy-L-threonine synthase (EC 4.2.3.1), encoded by HMPREF0347_RS13400 or WP_002362683.1.
- 4-Hydroxy-L-threonine + H+ ⇌ 3-Aminopropane-1,2-diol + CO2 in the cytosol. 4-Hydroxy-L-threonine decarboxylase, encoded by WP_002388895.1.
- D-Erythrose 4-phosphate + H2O + NAD+ ⇌ 4-Phospho-D-erythronate + 2 H+ + NADH in the cytosol. Erythrose 4-phosphate dehydrogenase (EC 1.2.1.72), encoded by 553209.3.1316.peg.
- 4-Phospho-D-erythronate + NAD+ ⇌ H+ + NADH + 2-Oxo-3-hydroxy-4-phosphobutanoate in the cytosol. Erythronate 4-phosphate (4per) dehydrogenase (EC 1.1.1.290), encoded by 553209.3.2629_4.peg.
- ATP + Pyridoxamine → ADP + H+ + Pyridoxamine 5-phosphate in the cytosol. Pyridoxamine Kinase (EC 2.7.1.35), encoded by WP_002364438.1 or HMPREF0347_RS13405.
- ATP + Pyridoxal → ADP + H+ + Pyridoxal 5-phosphate in the cytosol. Pyridoxal Kinase (EC 2.7.1.35), encoded by 553209.3.2273_12.peg.
- ATP + Pyridoxine → ADP + H+ + Pyridoxine 5-phosphate in the cytosol. Pyridoxine Kinase (EC 2.7.1.35), encoded by HMPREF0347_RS13405 or WP_002364438.1.

Genes: HMPREF0347_RS13400, WP_002362683.1, 553209.3.1316.peg, WP_002388895.1, 553209.3.2629_4.peg, WP_002364438.1, HMPREF0347_RS13405, 553209.3.2273_12.peg